One subsystem of UTI89 (AuReMe/MeneVal), a genome-scale metabolic model of an organism or community that the file does not name: 10 reactions and 23 genes.

1. aconitate hydratase 2
   citrate <=> cis-aconitate + H2O  (cytosol)
   Genes: (UTI89_C1547) or (UTI89_C0131) or (UTI89_C0769)

2. cis-aconitate hydratase
   cis-aconitate + H2O <=> D-threo-isocitrate  (cytosol)
   Genes: (UTI89_C0131) or (UTI89_C1547) or (UTI89_C0769)

3. NADP Isocitrate dehydrogenase
   D-threo-isocitrate + NADP+ <=> 2-oxoglutarate + CO2 + NADPH  (cytosol)
   Genes: UTI89_C1266

4. fumarate hydratase class II
   (S)-malate <=> H2O + fumarate  (cytosol)
   Genes: (UTI89_C4715) or (UTI89_C1799) or (UTI89_C1800)

5. fumarate reductase 13 kDa hydrophobic protein
   a menaquinol + fumarate <=> a menaquinone + succinate  (cytosol)
   Genes: (UTI89_C4751) or (UTI89_C4753) or (UTI89_C4752) or (UTI89_C4754)

6. succinyl-CoA synthetase
   succinate + coenzyme A + ATP <=> succinyl-CoA + ADP + phosphate  (cytosol)
   Genes: (UTI89_C4635 and UTI89_C0724) or (UTI89_C0723) or (UTI89_C0724) or (UTI89_C4635) or (UTI89_C4634)

7. malate dehydrogenase
   (S)-malate + NAD+ <=> oxaloacetate + NADH + H+  (cytosol)
   Genes: (UTI89_C3667) or (UTI89_C1697) or (UTI89_C0804) or (UTI89_C4117) or (UTI89_C2490)

8. phosphoenolpyruvate synthase
   H2O + ATP + pyruvate <=> 2 H+ + phosphate + phosphoenolpyruvate + AMP  (cytosol)
   Genes: UTI89_C1895

9. phosphoenolpyruvate carboxylase subunit
   phosphoenolpyruvate + hydrogencarbonate => phosphate + oxaloacetate  (cytosol)
   Genes: UTI89_C4547

10. putative electron transport protein YccM
   2 an oxidized ferredoxin [iron-sulfur] cluster + pyruvate + coenzyme A <=> acetyl-CoA + CO2 + 2 a reduced ferredoxin [iron-sulfur] cluster + H+  (cytosol)
   Genes: UTI89_C1055

Genes: UTI89_C1547, UTI89_C0131, UTI89_C0769, UTI89_C4715, UTI89_C1799, UTI89_C1800, UTI89_C1266, UTI89_C3667, UTI89_C1697, UTI89_C0804, UTI89_C4117, UTI89_C2490, UTI89_C4547, UTI89_C1895, UTI89_C1055, UTI89_C4751, UTI89_C4753, UTI89_C4752, UTI89_C4754, UTI89_C4635, UTI89_C0724, UTI89_C0723, UTI89_C4634

Subsystem: reductive TCA cycle I